Purine catabolism in Streptococcus agalactiae GB00954
Subsystem of AGORA2 Streptococcus agalactiae GB00954, a genome-scale metabolic model of Streptococcus agalactiae GB00954, version 2.01. It holds 14 reactions and 16 genes.

reaction | equation | compartment | EC | gene rule | PMID
5aizc decarboxylase | 5-amino-1-(5-phospho-D-ribosyl)imidazole-4-carboxylate + H+ => 5-amino-1-(5-phospho-D-ribosyl)imidazole + CO2 | cytosol | 4.1.1.21 | (SAG0368_RS0108985 and SAG0368_RS0108990) or SAG0368_RS0108990 or SAG0368_RS0108985 | -
5-Hydroxyisourate amidohydrolase | 5-Hydroxyisourate + H2O <=> 5-Hydroxy-2-oxo-4-ureido-2,5-dihydro-1H-imidazole-5-carboxylate + H+ | cytosol | - | WP_000275479.1 or SAG0368_RS0107645 | -
Adenosine Deaminase | Adenosine + H2O + H+ => Inosine + Ammonium | cytosol | 3.5.4.4 | WP_000189636.1 or SAG0368_RS0102275 | -
Purine-Nucleoside Phosphorylase (Inosine) | Inosine + phosphate <=> Hypoxanthine + alpha-D-Ribose 1-phosphate | cytosol | 2.4.2.1, 2.4.2.15 | (SAG0368_RS0107445 or SAG0368_RS0107435) or (deoD [WP_000022113.1] or WP_000173383.1) | -
Purine-Nucleoside Phosphorylase (Deoxyinosine) | Deoxyinosine + phosphate <=> 2-Deoxy-D-ribose 1-phosphate + Hypoxanthine | cytosol | 2.4.2.1, 2.4.2.4 | (SAG0368_RS0107445 or SAG0368_RS0107435) or (deoD [WP_000022113.1] or WP_000173383.1) | -
Purine-Nucleoside Phosphorylase (Deoxyadenosine) | 2-deoxyadenosine + phosphate <=> 2-Deoxy-D-ribose 1-phosphate + Adenine | cytosol | 2.4.2.1 | (SAG0368_RS0107445 or SAG0368_RS0107435) or (WP_000173383.1 or deoD [WP_000022113.1]) | -
Purine-Nucleoside Phosphorylase (Deoxyguanosine) | Deoxyguanosine + phosphate <=> 2-Deoxy-D-ribose 1-phosphate + Guanine | cytosol | 2.4.2.1, 2.4.2.4 | (SAG0368_RS0107435 or SAG0368_RS0107445) or (deoD [WP_000022113.1] or WP_000173383.1) | -
Guanine Deaminase | Guanine + H2O + H+ => Ammonium + Xanthine | cytosol | 3.5.4.3 | WP_000189636.1 or SAG0368_RS0102275 | -
Xanthine hydrolysis | H2O + Xanthine <=> 5-Ureido-4-imidazole carboxylate + H+ | cytosol | - | SAG0368_RS0104505 | -
xanthine phosphoribosyltransferase | 5-Phospho-alpha-D-ribose 1-diphosphate + Xanthine => Diphosphate + Xanthosine 5-phosphate | cytosol | 2.4.2.22, 2.4.2.8 | (hpt [WP_000892188.1] or SAG0368_RS0106180) or (QOR44_RS05425 [WP_000770389.1] or SAG0368_RS0104925) | -
Purine-Nucleoside Phosphorylase (Guanosine) | Guanosine + phosphate <=> Guanine + alpha-D-Ribose 1-phosphate | cytosol | 2.4.2.1, 2.4.2.15 | (SAG0368_RS0107445 or SAG0368_RS0107435) or (WP_000173383.1 or deoD [WP_000022113.1]) | -
Purine nucleoside:orthophosphate ribosyltransferase | Nebularine + phosphate <=> Purine + alpha-D-Ribose 1-phosphate | cytosol | - | deoD [WP_000022113.1] or WP_000173383.1 | -
N-Formiminoglycine hydroxylase | N-Formimidoylglycine <=> 4-Imidazolone + H2O + H+ | cytosol | - | SAG0368_RS0104505 | -
5-Nucleotidase (IMP) | H2O + IMP => Inosine + phosphate | cytosol | 3.1.3.5, 3.1.3.99 | SAG0368_RS0101525 | -

Genes: SAG0368_RS0108985, SAG0368_RS0108990, WP_000275479.1, SAG0368_RS0107645, WP_000189636.1, SAG0368_RS0102275, SAG0368_RS0104505, SAG0368_RS0101525, deoD, WP_000173383.1, SAG0368_RS0107445, SAG0368_RS0107435, hpt, SAG0368_RS0106180, QOR44_RS05425, SAG0368_RS0104925